One subsystem of Lactobacillus paraplantarum DSM 10667 (Tjmoutinho/Lactobacillus), a genome-scale metabolic model of Lactiplantibacillus paraplantarum DSM 10667: 16 reactions and 15 genes.
The model file names no subsystems; reactions are grouped by the subsystem or pathway that their identifiers have in BiGG, VMH, KEGG or MetaCyc, so a group may be only a fragment of its pathway.

- ATP + Shikimate ⇌ ADP + H+ + 3-phosphoshikimate in the cytosol. ATP:shikimate 3-phosphotransferase (EC 2.7.1.71), encoded by 1423789_._3_._peg_._102.
- Phosphoenolpyruvate + 3-phosphoshikimate → Phosphate + 5-O--1-Carboxyvinyl-3-phosphoshikimate in the cytosol. Phosphoenolpyruvate:3-phosphoshikimate 5-O-(1-carboxyvinyl)-transferase (EC 2.5.1.19), no gene assigned.
- 5-O--1-Carboxyvinyl-3-phosphoshikimate → Phosphate + Chorismate in the cytosol. 5-O-(1-Carboxyvinyl)-3-phosphoshikimate phosphate-lyase (chorismate-forming) (EC 4.2.3.5), encoded by 1423789_._3_._peg_._98.
- L-Glutamine + Chorismate → Pyruvate + L-Glutamate + H+ + Anthranilate in the cytosol. Chorismate pyruvate-lyase (amino-accepting) (EC 4.1.3.27), encoded by 1423789_._3_._peg_._401.
- Anthranilate + PRPP → PPi + H+ + N-5-phosphoribosyl-anthranilate in the cytosol. N-(5-Phospho-D-ribosyl)anthranilate:pyrophosphate phosphoribosyl-transferase (EC 2.4.2.18), encoded by 1423789_._3_._peg_._399.
- N-5-phosphoribosyl-anthranilate ⇌ 1-(2-carboxyphenylamino)-1-deoxyribulose 5-phosphate in the cytosol. N-(5-Phospho-beta-D-ribosyl)anthranilate ketol-isomerase (EC 5.3.1.24), encoded by 1423789_._3_._peg_._397.
- H+ + 1-(2-carboxyphenylamino)-1-deoxyribulose 5-phosphate → H2O + CO2 + Indoleglycerol phosphate in the cytosol. 1-(2-Carboxyphenylamino)-1-deoxy-D-ribulose-5-phosphate carboxy-lyase(cyclizing) (EC 4.1.1.48), encoded by 1423789_._3_._peg_._398.
- Indoleglycerol phosphate ⇌ Glyceraldehyde3-phosphate + indol in the cytosol. (1S,2R)-1-C-(indol-3-yl)glycerol 3-phosphate D-glyceraldehyde-3-phosphate-lyase (EC 4.1.2.8, 4.2.1.20), encoded by 1423789_._3_._peg_._395 and 1423789_._3_._peg_._396.
- L-Serine + indol → H2O + L-Tryptophan in the cytosol. L-serine hydro-lyase (adding indole; L-tryptophan-forming) (EC 4.2.1.122, 4.2.1.20), encoded by 1423789_._3_._peg_._395 and 1423789_._3_._peg_._396.
- NH3 + Chorismate → H2O + Pyruvate + H+ + Anthranilate in the cytosol. chorismate pyruvate-lyase (amino-accepting; anthranilate-forming) (EC 4.1.3.27), encoded by 1423789_._3_._peg_._401.
- NAD + Prephenate → NADH + CO2 + p-hydroxyphenylpyruvate in the cytosol. Prephenate:NAD+ oxidoreductase(decarboxylating) (EC 1.3.1.12), encoded by 1423789_._3_._peg_._101.
- NADP + Prephenate → NADPH + CO2 + p-hydroxyphenylpyruvate in the cytosol. Prephenate:NADP+ oxidoreductase(decarboxylating) (EC 1.3.1.13), encoded by 1423789_._3_._peg_._101.
- NADP + Shikimate ⇌ NADPH + H+ + 3-Dehydroshikimate in the cytosol. Shikimate:NADP+ 3-oxidoreductase (EC 1.1.1.25, 1.1.1.282), encoded by 1423789_._3_._peg_._1702 or 1423789_._3_._peg_._1705 or 1423789_._3_._peg_._1706.
- H2O + Phosphoenolpyruvate + D-Erythrose4-phosphate → Phosphate + DAHP in the cytosol. Phosphoenolpyruvate:D-erythrose-4-phosphate C-(1-carboxyvinyl)transferase (phosphate hydrolysing, 2-carboxy-2-oxoethyl-forming) (EC 2.5.1.54, 4.1.2.15), encoded by 1423789_._3_._peg_._1870.
- DAHP → Phosphate + 5-Dehydroquinate in the cytosol. 2-Dehydro-3-deoxy-D-arabino-heptonate 7-phosphate phosphate-lyase (cyclyzing) (EC 4.2.3.4), encoded by 1423789_._3_._peg_._1869.
- 5-Dehydroquinate → H2O + 3-Dehydroshikimate in the cytosol. 3-Dehydroquinate hydro-lyase (EC 4.2.1.10), encoded by 1423789_._3_._peg_._1701.

Genes: 1423789_._3_._peg_._395, 1423789_._3_._peg_._396, 1423789_._3_._peg_._102, 1423789_._3_._peg_._101, 1423789_._3_._peg_._1869, 1423789_._3_._peg_._401, 1423789_._3_._peg_._1702, 1423789_._3_._peg_._1705, 1423789_._3_._peg_._1706, 1423789_._3_._peg_._98, 1423789_._3_._peg_._397, 1423789_._3_._peg_._399, 1423789_._3_._peg_._1701, 1423789_._3_._peg_._1870, 1423789_._3_._peg_._398

Subsystem: Phenylalanine, tyrosine and tryptophan biosynthesis